Path2Models BMID000000141423: Histidine metabolism
Organism: Vibrio cholerae IEC224
16 reactions and 14 genes.
The model assigns no subsystems; reactions are grouped by the KEGG pathway of their KEGG reaction, so a group may be only a fragment of its pathway. Arrows are two-way because the pipeline did not curate directions.

- H(+) + H2O + 4-Imidazolone-5-propanoate <=> H(+) + N-formimidoyl-L-glutamate(1-) in the intracellular. 4-imidazolone-5-propanoate amidohydrolase (EC 3.5.2.7), encoded by O3Y_05625.
- H2O + N-formimidoyl-L-glutamate(1-) <=> formamide + L-glutamate in the intracellular. N-Formimino-L-glutamate formiminohydrolase (EC 3.5.3.8), encoded by O3Y_05620.
- 3-(imidazol-4-yl)-2-oxopropyl phosphate(2-) + L-glutamate <=> L-histidinol phosphate(1-) + 2-oxoglutarate in the intracellular. 5-Amino-2-oxopentanoate:2-oxoglutarate aminotransferase (EC 2.6.1.9), encoded by O3Y_05285.
- L-histidinol(1+) + phosphate <=> L-histidinol phosphate(1-) + H2O in the intracellular. L-Histidinol-phosphate phosphohydrolase (EC 3.1.3.15), encoded by O3Y_05290.
- H(+) + D-erythro-1-(imidazol-4-yl)glycerol 3-phosphate(2-) + 5-amino-1-(5-phospho-D-ribosyl)imidazole-4-carboxamide(2-) + L-glutamate <=> 5-[(5-phospho-1-deoxy-D-ribulos-1-ylimino)methylamino]-1-(5-phospho-D-ribosyl)imidazole-4-carboxamide + L-glutamine zwitterion in the intracellular. R04558 (EC 2.4.2.-, 4.1.3.-), encoded by O3Y_05305 or O3Y_05295.
- 1-(5-phospho-D-ribosyl)-5-[(5-phospho-D-ribosylamino)methylideneamino]imidazole-4-carboxamide(4-) <=> 5-[(5-phospho-1-deoxy-D-ribulos-1-ylimino)methylamino]-1-(5-phospho-D-ribosyl)imidazole-4-carboxamide in the intracellular. N-(5'-Phospho-D-ribosylformimino)-5-amino-1- (5''-phospho-D-ribosyl)-4-imidazolecarboxamide ketol-isomerase (EC 5.3.1.16), encoded by O3Y_05300.
- L-glutamate + 5-formimidoyltetrahydrofolate(2-) <=> N-formimidoyl-L-glutamate(1-) + (6S)-5,6,7,8-tetrahydrofolate in the intracellular. 5-Formiminotetrahydrofolate:L-glutamate N-formiminotransferase (EC 2.1.2.5, 4.3.1.4), encoded by O3Y_05620.
- H(+) + 4-Imidazolone-5-propanoate <=> H(+) + H2O + trans-urocanate in the intracellular. 4,5-Dihydro-4-oxo-5-imidazolepropanoate hydro-lyase (EC 4.2.1.49), encoded by O3Y_05615.
- NH4(+) + trans-urocanate <=> L-histidine zwitterion in the intracellular. L-histidine ammonia-lyase (urocanate-forming) (EC 4.3.1.3), encoded by O3Y_05610.
- H2O + L-histidinal + NAD(+) <=> 2 H(+) + NADH(2-) + L-histidine zwitterion in the intracellular. L-histidinal:NAD+ oxidoreductase (EC 1.1.1.23), encoded by O3Y_05280.
- 2 H(+) + NADH(2-) + imidazole-4-acetate <=> imidazole-4-acetaldehyde + H2O + NAD(+) in the intracellular. Imidazole acetaldehyde:NAD+ oxidoreductase (EC 1.2.1.3), encoded by O3Y_03810 or O3Y_08820.
- H(+) + NADH(2-) + L-histidinal <=> L-histidinol(1+) + NAD(+) in the intracellular. L-Histidinol:NAD+ oxidoreductase (EC 1.1.1.23), encoded by O3Y_05280.
- ATP + 5-phosphoribosyl diphosphate <=> diphosphate(3-) + 1-(5-phospho-D-ribosyl)-ATP in the intracellular. 1-(5-phospho-D-ribosyl)-ATP:diphosphate phospho-alpha-D-ribosyl-transferase (EC 2.4.2.17), encoded by O3Y_05275.
- H(+) + diphosphate(3-) + 1-(5-phosphoribosyl)-5'-AMP <=> 1-(5-phospho-D-ribosyl)-ATP + H2O in the intracellular. Phosphoribosyl-ATP pyrophosphohydrolase (EC 3.6.1.31), encoded by O3Y_05310.
- 3-(imidazol-4-yl)-2-oxopropyl phosphate(2-) + H2O <=> D-erythro-1-(imidazol-4-yl)glycerol 3-phosphate(2-) in the intracellular. D-erythro-1-(Imidazol-4-yl)glycerol 3-phosphate hydro-lyase (EC 4.2.1.19), encoded by O3Y_05290.
- 1-(5-phospho-D-ribosyl)-5-[(5-phospho-D-ribosylamino)methylideneamino]imidazole-4-carboxamide(4-) <=> 1-(5-phosphoribosyl)-5'-AMP + H2O in the intracellular. 1-(5-phospho-D-ribosyl)-AMP 1,6-hydrolase (EC 3.5.4.19), encoded by O3Y_05310.

Genes: O3Y_05620, O3Y_05625, O3Y_05615, O3Y_05610, O3Y_03810, O3Y_08820, O3Y_05275, O3Y_05280, O3Y_05290, O3Y_05285, O3Y_05300, O3Y_05310, O3Y_05305, O3Y_05295